One subsystem of AGORA2 Helicobacter pylori Hp P 23, a genome-scale metabolic model of Helicobacter pylori Hp P 23, version 2.01: 147 reactions and 33 genes (part 2 of 2).
Reactions are grouped by the subsystem they have in other AGORA2 strains.

- CTP + proton + 1,2-dianteisopentadecanoyl-sn-glycerol 3-phosphate (12-methyl-tetradecanoyl, anteiso-C15) => CDP-1,2-dianteisopentadecanoylglycerol (12-methyl-tetradecanoyl, anteiso-C15) + Diphosphate in the cytoplasm. anteisopentadecanoyl-phosphatidate cytidylyltransferase (EC 2.7.7.41), encoded by WP_000656905.1 or AYS43_RS02920 or AYS43_RS06550.
- CDP-1,2-dianteisopentadecanoylglycerol (12-methyl-tetradecanoyl, anteiso-C15) + Glycerol 3-phosphate => CMP + proton + Phosphatidylglycerophosphate (12-methyl-tetradecanoyl, anteiso-C15) in the cytoplasm. anteisopentadecanoyl-CDPdiacylglycerolsn-glycerol-3-phosphate 3-phosphatidyltransferase (EC 2.7.8.5), encoded by WP_000866197.1 or AYS43_RS03980.
- Water + Phosphatidylglycerophosphate (12-methyl-tetradecanoyl, anteiso-C15) => Phosphatidylglycerol (12-methyl-tetradecanoyl, anteiso-C15) + hydrogenphosphate in the cytoplasm. anteisopentadecanoyl-Phosphatidylglycerophosphate phosphohydrolase (EC 3.1.3.27), encoded by AYS43_RS05220 or WP_000357120.1.
- CDP-1,2-dianteisopentadecanoylglycerol (12-methyl-tetradecanoyl, anteiso-C15) + L-serine => CMP + proton + Phosphatidylserine (12-methyl-tetradecanoyl, anteiso-C15) in the cytoplasm. anteisopentadecanoyl-CDPdiacylglycerol-serine O-phosphatidyltransferase (EC 2.7.8.8), encoded by AYS43_RS03705 or WP_001122205.1.
- proton + Phosphatidylserine (12-methyl-tetradecanoyl, anteiso-C15) => Carbon dioxide + Phosphatidylethanolamine (12-methyl-tetradecanoyl, anteiso-C15) in the cytoplasm. anteisopentadecanoyl-phosphatidylserine decarboxylase (EC 4.1.1.65), encoded by WP_000226234.1.
- fa4coa,Anteiso-C15:0 CoA Anteisopentadecanoyl-CoA + Glycerol 3-phosphate + proton => 1-anteisopentadecanoyl-sn-glycerol 3-phosphate (12-methyl-tetradecanoyl, anteiso-C15) + Coenzyme A in the cytoplasm. anteisopentadecanoyl-glycerol-3-phosphate O-acyltransferase (EC 2.3.1.15), encoded by WP_001901608.1 or (AYS43_RS01685 and AYS43_RS07080).
- 1-anteisoheptadecanoyl-sn-glycerol 3-phosphate (14-methyl-hexadecanoyl, anteiso-C17) + fa12coa,Anteiso-C17:0 CoA Anteisoheptadecanoyl-CoA => Coenzyme A + 1,2-dianteisoheptadecanoyl-sn-glycerol 3-phosphate (14-methyl-hexadecanoyl, anteiso-C17) in the cytoplasm. anteisoheptadecanoyl-1-acylglycerol-3-phosphate O-acyltransferase (EC 2.3.1.51), encoded by AYS43_RS07480 or WP_000841289.1.
- CTP + proton + 1,2-dianteisoheptadecanoyl-sn-glycerol 3-phosphate (14-methyl-hexadecanoyl, anteiso-C17) => CDP-1,2-dianteisoheptadecanoylglycerol (14-methyl-hexadecanoyl, anteiso-C17) + Diphosphate in the cytoplasm. anteisoheptadecanoyl-phosphatidate cytidylyltransferase (EC 2.7.7.41), encoded by AYS43_RS06550 or WP_000656905.1 or AYS43_RS02920.
- CDP-1,2-dianteisoheptadecanoylglycerol (14-methyl-hexadecanoyl, anteiso-C17) + Glycerol 3-phosphate => CMP + proton + Phosphatidylglycerophosphate (14-methyl-hexadecanoyl, anteiso-C17) in the cytoplasm. anteisoheptadecanoyl-CDPdiacylglycerolsn-glycerol-3-phosphate 3-phosphatidyltransferase (EC 2.7.8.5), encoded by WP_000866197.1 or AYS43_RS03980.
- Water + Phosphatidylglycerophosphate (14-methyl-hexadecanoyl, anteiso-C17) => Phosphatidylglycerol (14-methyl-hexadecanoyl, anteiso-C17) + hydrogenphosphate in the cytoplasm. anteisoheptadecanoyl-Phosphatidylglycerophosphate phosphohydrolase (EC 3.1.3.27), encoded by AYS43_RS05220 or WP_000357120.1.
- CDP-1,2-dianteisoheptadecanoylglycerol (14-methyl-hexadecanoyl, anteiso-C17) + L-serine => CMP + proton + Phosphatidylserine (14-methyl-hexadecanoyl, anteiso-C17) in the cytoplasm. anteisoheptadecanoyl-CDPdiacylglycerol-serine O-phosphatidyltransferase (EC 2.7.8.8), encoded by AYS43_RS03705 or WP_001122205.1.
- proton + Phosphatidylserine (14-methyl-hexadecanoyl, anteiso-C17) => Carbon dioxide + Phosphatidylethanolamine (14-methyl-hexadecanoyl, anteiso-C17) in the cytoplasm. anteisoheptadecanoyl-phosphatidylserine decarboxylase (EC 4.1.1.65), encoded by WP_000226234.1.
- fa12coa,Anteiso-C17:0 CoA Anteisoheptadecanoyl-CoA + Glycerol 3-phosphate => 1-anteisoheptadecanoyl-sn-glycerol 3-phosphate (14-methyl-hexadecanoyl, anteiso-C17) + Coenzyme A in the cytoplasm. anteisoheptadecanoyl-glycerol-3-phosphate O-acyltransferase (EC 2.3.1.15), encoded by WP_001901608.1 or (AYS43_RS01685 and AYS43_RS07080).
- N-Acyl-L-amino acid + Water <=> R total + proton + L-2-Amino acid in the cytoplasm. N-Acyl-L-amino-acid amidohydrolase, encoded by WP_000992404.1.
- Choline + Nicotinamide adenine dinucleotide phosphate <=> betaine aldehyde + proton + Nicotinamide adenine dinucleotide phosphate - reduced in the cytoplasm. Choline dehydrogenase (NADP), encoded by AYS43_RS01770.
- 1,2-Diacyl-sn-glycerol (didodecanoyl, n-C12:0) + ATP => ADP + proton + 1,2-didodecanoyl-sn-glycerol 3-phosphate in the cytoplasm. diacylglycerol kinase (n-C12:0) (EC 2.7.1.107), encoded by AYS43_RS05045 or WP_001279217.1.
- CTP + proton + 1,2-didodecanoyl-sn-glycerol 3-phosphate => CDP-1,2-didodecanoylglycerol + Diphosphate in the cytoplasm. CDP-diacylglycerol synthetase (n-C12:0) (EC 2.7.7.41), encoded by AYS43_RS02920 or WP_000656905.1 or AYS43_RS06550.
- CDP-1,2-didodecanoylglycerol + Water => CMP + 2 proton + 1,2-didodecanoyl-sn-glycerol 3-phosphate in the cytoplasm. CDP-Diacylglycerol pyrophostatase (n-C12:0) (EC 3.6.1.26), encoded by AYS43_RS05905.
- CDP-1,2-didodecanoylglycerol + Glycerol 3-phosphate => CMP + proton + Phosphatidylglycerophosphate (didodecanoyl, n-C12:0) in the cytoplasm. Phosphatidylglycerol synthase (n-C12:0) (EC 2.7.8.5), encoded by WP_000866197.1 or AYS43_RS03980.
- Water + Phosphatidylglycerophosphate (didodecanoyl, n-C12:0) => Phosphatidylglycerol (didodecanoyl, n-C12:0) + hydrogenphosphate in the cytoplasm. phosphatidylglycerol phosphate phosphatase (n-C14:0) (EC 3.1.3.27), encoded by AYS43_RS05220 or WP_000357120.1.
- CDP-1,2-didodecanoylglycerol + L-serine => CMP + proton + phosphatidylserine (didodecanoyl, n-C12:0) in the cytoplasm. Phosphatidylserine syntase (n-C12:0) (EC 2.7.8.8), encoded by WP_001122205.1 or AYS43_RS03705.
- proton + phosphatidylserine (didodecanoyl, n-C12:0) => Carbon dioxide + phosphatidylethanolamine (didodecanoyl, n-C12:0) in the cytoplasm. Phosphatidylserine decarboxylase (n-C12:0) (EC 4.1.1.65), encoded by WP_000226234.1.
- 1,2-Diacyl-sn-glycerol (ditetradecanoyl, n-C14:0) + ATP => ADP + proton + 1,2-ditetradecanoyl-sn-glycerol 3-phosphate in the cytoplasm. diacylglycerol kinase (n-C14:0) (EC 2.7.1.107), encoded by AYS43_RS05045 or WP_001279217.1.
- 1,2-Diacyl-sn-glycerol (ditetradec-7-enoyl, n-C14:1) + ATP => ADP + proton + 1,2-ditetradec-7-enoyl-sn-glycerol 3-phosphate in the cytoplasm. diacylglycerol kinase (n-C14:1) (EC 2.7.1.107), encoded by WP_001279217.1 or AYS43_RS05045.
- CTP + proton + 1,2-ditetradec-7-enoyl-sn-glycerol 3-phosphate => CDP-1,2-ditetradec-7-enoylglycerol + Diphosphate in the cytoplasm. CDP-diacylglycerol synthetase (n-C14:1) (EC 2.7.7.41), encoded by AYS43_RS06550 or AYS43_RS02920 or WP_000656905.1.
- CDP-1,2-ditetradec-7-enoylglycerol + Water => CMP + 2 proton + 1,2-ditetradec-7-enoyl-sn-glycerol 3-phosphate in the cytoplasm. CDP-Diacylglycerol pyrophostatase (n-C14:1) (EC 3.6.1.26), encoded by AYS43_RS05905.
- CDP-1,2-ditetradec-7-enoylglycerol + Glycerol 3-phosphate => CMP + proton + Phosphatidylglycerophosphate (ditetradec-7-enoyl, n-C14:1) in the cytoplasm. Phosphatidylglycerol synthase (n-C14:1) (EC 2.7.8.5), encoded by WP_000866197.1 or AYS43_RS03980.
- Water + Phosphatidylglycerophosphate (ditetradec-7-enoyl, n-C14:1) => Phosphatidylglycerol (ditetradec-7-enoyl, n-C14:1) + hydrogenphosphate in the cytoplasm. phosphatidylglycerol phosphate phosphatase (n-C14:1) (EC 3.1.3.27), encoded by WP_000357120.1 or AYS43_RS05220.
- CDP-1,2-ditetradec-7-enoylglycerol + L-serine => CMP + proton + phosphatidylserine (ditetradec-7-enoyl, n-C14:1) in the cytoplasm. Phosphatidylserine syntase (n-C14:1) (EC 2.7.8.8), encoded by WP_001122205.1 or AYS43_RS03705.
- proton + phosphatidylserine (ditetradec-7-enoyl, n-C14:1) => Carbon dioxide + phosphatidylethanolamine (ditetradec-7-enoyl, n-C14:1) in the cytoplasm. Phosphatidylserine decarboxylase (n-C14:1) (EC 4.1.1.65), encoded by WP_000226234.1.
- 1,2-Diacyl-sn-glycerol (dihexadecanoyl, n-C16:0) + ATP => ADP + proton + 1,2-dihexadecanoyl-sn-glycerol 3-phosphate in the cytoplasm. diacylglycerol kinase (n-C16:0) (EC 2.7.1.107), encoded by AYS43_RS05045 or WP_001279217.1.
- 1,2-Diacyl-sn-glycerol (dihexadec-9-enoyl, n-C16:1) + ATP => ADP + proton + 1,2-dihexadec-9-enoyl-sn-glycerol 3-phosphate in the cytoplasm. diacylglycerol kinase (n-C16:1) (EC 2.7.1.107), encoded by AYS43_RS05045 or WP_001279217.1.
- CTP + proton + 1,2-dihexadec-9-enoyl-sn-glycerol 3-phosphate => CDP-1,2-dihexadec-9-enoylglycerol + Diphosphate in the cytoplasm. CDP-diacylglycerol synthetase (n-C16:1) (EC 2.7.7.41), encoded by AYS43_RS02920 or WP_000656905.1 or AYS43_RS06550.
- CDP-1,2-dihexadec-9-enoylglycerol + Water => CMP + 2 proton + 1,2-dihexadec-9-enoyl-sn-glycerol 3-phosphate in the cytoplasm. CDP-Diacylglycerol pyrophostatase (n-C16:1) (EC 3.6.1.26), encoded by AYS43_RS05905.
- CDP-1,2-dihexadec-9-enoylglycerol + Glycerol 3-phosphate => CMP + proton + Phosphatidylglycerophosphate (dihexadec-9-enoyl, n-C16:1) in the cytoplasm. Phosphatidylglycerol synthase (n-C16:1) (EC 2.7.8.5), encoded by AYS43_RS03980 or WP_000866197.1.
- Water + Phosphatidylglycerophosphate (dihexadec-9-enoyl, n-C16:1) => Phosphatidylglycerol (dihexadec-9-enoyl, n-C16:1) + hydrogenphosphate in the cytoplasm. phosphatidylglycerol phosphate phosphatase (n-C16:1) (EC 3.1.3.27), encoded by WP_000357120.1 or AYS43_RS05220.
- CDP-1,2-dihexadec-9-enoylglycerol + L-serine => CMP + proton + phosphatidylserine (dihexadec-9-enoyl, n-C16:1) in the cytoplasm. Phosphatidylserine syntase (n-C16:1) (EC 2.7.8.8), encoded by WP_001122205.1 or AYS43_RS03705.
- proton + phosphatidylserine (dihexadec-9-enoyl, n-C16:1) => Carbon dioxide + phosphatidylethanolamine (dihexadec-9enoyl, n-C16:1) in the cytoplasm. Phosphatidylserine decarboxylase (n-C16:1) (EC 4.1.1.65), encoded by WP_000226234.1.
- 1,2-Diacyl-sn-glycerol (dioctadecanoyl, n-C18:0) + ATP => ADP + proton + 1,2-dioctadecanoyl-sn-glycerol 3-phosphate in the cytoplasm. diacylglycerol kinase (n-C18:0) (EC 2.7.1.107), encoded by AYS43_RS05045 or WP_001279217.1.
- 1,2-Diacyl-sn-glycerol (dioctadec-11-enoyl, n-C18:1) + ATP => ADP + proton + 1,2-dioctadec-11-enoyl-sn-glycerol 3-phosphate in the cytoplasm. diacylglycerol kinase (n-C18:1) (EC 2.7.1.107), encoded by WP_001279217.1 or AYS43_RS05045.
- CTP + proton + 1,2-dioctadec-11-enoyl-sn-glycerol 3-phosphate => CDP-1,2-dioctadec-11-enoylglycerol + Diphosphate in the cytoplasm. CDP-diacylglycerol synthetase (n-C18:1) (EC 2.7.7.41), encoded by AYS43_RS06550 or WP_000656905.1 or AYS43_RS02920.
- CDP-1,2-dioctadec-11-enoylglycerol + Water => CMP + 2 proton + 1,2-dioctadec-11-enoyl-sn-glycerol 3-phosphate in the cytoplasm. CDP-Diacylglycerol pyrophostatase (n-C18:1) (EC 3.6.1.26), encoded by AYS43_RS05905.
- CDP-1,2-dioctadec-11-enoylglycerol + Glycerol 3-phosphate => CMP + proton + Phosphatidylglycerophosphate (dioctadec-11-enoyl, n-C18:1) in the cytoplasm. Phosphatidylglycerol synthase (n-C18:1) (EC 2.7.8.5), encoded by AYS43_RS03980 or WP_000866197.1.
- Water + Phosphatidylglycerophosphate (dioctadec-11-enoyl, n-C18:1) => Phosphatidylglycerol (dioctadec-11-enoyl, n-C18:1) + hydrogenphosphate in the cytoplasm. phosphatidylglycerol phosphate phosphatase (n-C18:1) (EC 3.1.3.27), encoded by AYS43_RS05220 or WP_000357120.1.
- CDP-1,2-dioctadec-11-enoylglycerol + L-serine => CMP + proton + phosphatidylserine (dioctadec-11-enoyl, n-C18:1) in the cytoplasm. Phosphatidylserine syntase (n-C18:1) (EC 2.7.8.8), encoded by WP_001122205.1 or AYS43_RS03705.
- proton + phosphatidylserine (dioctadec-11-enoyl, n-C18:1) => Carbon dioxide + phosphatidylethanolamine (dioctadec-11-enoyl, n-C18:1) in the cytoplasm. Phosphatidylserine decarboxylase (n-C18:1) (EC 4.1.1.65), encoded by WP_000226234.1.
- (2-Aminoethyl)phosphonate + CTP + proton => CMP-2-aminoethylphosphonate + Diphosphate in the cytoplasm. Ethanolamine-Phosphate Cytidylyltransferase (EC 2.7.7.14), encoded by AYS43_RS07535.
- Dodecanoyl-ACP (n-C12:0ACP) + Glycerol 3-phosphate => 1-acyl-sn-glycerol 3-phosphate(2-) + acyl carrier protein in the cytoplasm. glycerol-3-phosphate acyltransferase (C12:0) (EC 2.3.1.15), encoded by WP_001901608.1 or (AYS43_RS01685 and AYS43_RS07080).
- 1-acyl-sn-glycerol 3-phosphate(2-) + Dodecanoyl-ACP (n-C12:0ACP) => acyl carrier protein + 1,2-didodecanoyl-sn-glycerol 3-phosphate in the cytoplasm. 1-tetradecanoyl-sn-glycerol 3-phosphate O-acyltransferase (n-C12:0) (EC 2.3.1.51), encoded by WP_000841289.1 or AYS43_RS07480.
- Glycerol 3-phosphate + Myristoyl-ACP (n-C14:0ACP) => 1-tetradecanoyl-sn-glycerol 3-phosphate + acyl carrier protein in the cytoplasm. glycerol-3-phosphate acyltransferase (C14:0) (EC 2.3.1.15), encoded by WP_001901608.1 or (AYS43_RS01685 and AYS43_RS07080).
- 1-tetradecanoyl-sn-glycerol 3-phosphate + Myristoyl-ACP (n-C14:0ACP) => acyl carrier protein + 1,2-ditetradecanoyl-sn-glycerol 3-phosphate in the cytoplasm. 1-tetradecanoyl-sn-glycerol 3-phosphate O-acyltransferase (n-C14:0) (EC 2.3.1.51), encoded by AYS43_RS07480 or WP_000841289.1.
- Glycerol 3-phosphate + cis-tetradec-7-enoyl-[acyl-carrier protein] (n-C14:1) => 1-tetradec-7-enoyl-sn-glycerol 3-phosphate + acyl carrier protein in the cytoplasm. glycerol-3-phosphate acyltransferase (C14:1) (EC 2.3.1.15), encoded by WP_001901608.1 or (AYS43_RS01685 and AYS43_RS07080).
- 1-tetradec-7-enoyl-sn-glycerol 3-phosphate + cis-tetradec-7-enoyl-[acyl-carrier protein] (n-C14:1) => acyl carrier protein + 1,2-ditetradec-7-enoyl-sn-glycerol 3-phosphate in the cytoplasm. 1-tetradec-7-enoyl-sn-glycerol 3-phosphate O-acyltransferase (n-C14:1) (EC 2.3.1.51), encoded by WP_000841289.1 or AYS43_RS07480.
- Glycerol 3-phosphate + Palmitoyl-ACP (n-C16:0ACP) => 1-hexadecanoyl-sn-glycerol 3-phosphate + acyl carrier protein in the cytoplasm. glycerol-3-phosphate acyltransferase (C16:0) (EC 2.3.1.15), encoded by WP_001901608.1 or (AYS43_RS07080 and AYS43_RS01685).
- 1-hexadecanoyl-sn-glycerol 3-phosphate + Palmitoyl-ACP (n-C16:0ACP) => acyl carrier protein + 1,2-dihexadecanoyl-sn-glycerol 3-phosphate in the cytoplasm. 1-hexadecanoyl-sn-glycerol 3-phosphate O-acyltransferase (n-C16:0) (EC 2.3.1.51), encoded by WP_000841289.1 or AYS43_RS07480.
- Glycerol 3-phosphate + cis-hexadec-9-enoyl-[acyl-carrier protein] (n-C16:1) => 1-hexadec-9-enoyl-sn-glycerol 3-phosphate + acyl carrier protein in the cytoplasm. glycerol-3-phosphate acyltransferase (C16:1) (EC 2.3.1.15), encoded by WP_001901608.1 or (AYS43_RS07080 and AYS43_RS01685).
- 1-hexadec-9-enoyl-sn-glycerol 3-phosphate + cis-hexadec-9-enoyl-[acyl-carrier protein] (n-C16:1) => acyl carrier protein + 1,2-dihexadec-9-enoyl-sn-glycerol 3-phosphate in the cytoplasm. 1-hexadec-7-enoyl-sn-glycerol 3-phosphate O-acyltransferase (n-C16:1) (EC 2.3.1.51), encoded by WP_000841289.1 or AYS43_RS07480.
- Glycerol 3-phosphate + Octadecanoyl-ACP (n-C18:0ACP) => 1-octadecanoyl-sn-glycerol 3-phosphate + acyl carrier protein in the cytoplasm. glycerol-3-phosphate acyltransferase (C18:0) (EC 2.3.1.15), encoded by WP_001901608.1 or (AYS43_RS07080 and AYS43_RS01685).
- 1-octadecanoyl-sn-glycerol 3-phosphate + Octadecanoyl-ACP (n-C18:0ACP) => acyl carrier protein + 1,2-dioctadecanoyl-sn-glycerol 3-phosphate in the cytoplasm. 1-octadecanoyl-sn-glycerol 3-phosphate O-acyltransferase (n-C18:0) (EC 2.3.1.51), encoded by AYS43_RS07480 or WP_000841289.1.
- Glycerol 3-phosphate + cis-octadec-11-enoyl-[acyl-carrier protein] (n-C18:1) => 1-octadec-11-enoyl-sn-glycerol 3-phosphate + acyl carrier protein in the cytoplasm. glycerol-3-phosphate acyltransferase (C18:1) (EC 2.3.1.15), encoded by WP_001901608.1 or (AYS43_RS07080 and AYS43_RS01685).
- 1-octadec-11-enoyl-sn-glycerol 3-phosphate + cis-octadec-11-enoyl-[acyl-carrier protein] (n-C18:1) => acyl carrier protein + 1,2-dioctadec-11-enoyl-sn-glycerol 3-phosphate in the cytoplasm. 1-octadec-7-enoyl-sn-glycerol 3-phosphate O-acyltransferase (n-C18:1) (EC 2.3.1.51), encoded by AYS43_RS07480 or WP_000841289.1.
- Glycerol 3-phosphate + Nicotinamide adenine dinucleotide <=> Dihydroxyacetone phosphate + proton + Nicotinamide adenine dinucleotide - reduced in the cytoplasm. Glycerol-3-Phosphate Dehydrogenase (NAD) (EC 1.1.1.94), encoded by AYS43_RS06345 or AYS43_RS06345.
- Glycerol 3-phosphate + Nicotinamide adenine dinucleotide phosphate => Dihydroxyacetone phosphate + proton + Nicotinamide adenine dinucleotide phosphate - reduced in the cytoplasm. glycerol-3-phosphate dehydrogenase (NADP) (EC 1.1.1.94), encoded by AYS43_RS06345 or AYS43_RS06345.
- cholesterol + Phosphatidylcholine => lysophosphatidylcholine + cholesterol ester in the cytoplasm. Phosphatidylcholine:Sterol O-Acyltransferase (EC 2.3.1.43), encoded by WP_000491851.1 or AYS43_RS04565.
- 2-Acyl-Sn-Glycero-3-Phosphocholine <=> lysophosphatidylcholine in the cytoplasm. Lysolecithin 2,3-acylmutase, encoded by AYS43_RS07835 or AYS43_RS01015 or WP_000688401.1.
- 1,2-Dianteisoheptadecanoyl-sn-glycerol + ATP => ADP + proton + 1,2-dianteisoheptadecanoyl-sn-glycerol 3-phosphate (14-methyl-hexadecanoyl, anteiso-C17) in the cytoplasm. anteisoheptadecanoyl-Diacylglycerol kinase (EC 2.7.1.107), encoded by AYS43_RS05045 or WP_001279217.1.
- 1,2-Dianteisopentadecanoyl-sn-glycerol + ATP => ADP + proton + 1,2-dianteisopentadecanoyl-sn-glycerol 3-phosphate (12-methyl-tetradecanoyl, anteiso-C15) in the cytoplasm. anteisopentadecanoyl-Diacylglycerol kinase (EC 2.7.1.107), encoded by WP_001279217.1 or AYS43_RS05045.
- 1,2-Diisoheptadecanoyl-sn-glycerol + ATP => ADP + proton + 1,2-diisoheptadecanoyl-sn-glycerol 3-phosphate (15-methyl-hexadecanoyl, iso-C17) in the cytoplasm. isoheptadecanoyl-Diacylglycerol kinase (EC 2.7.1.107), encoded by WP_001279217.1 or AYS43_RS05045.
- 1,2-Diisohexadecanoyl-sn-glycerol + ATP => ADP + proton + 1,2-diisohexadecanoyl-sn-glycerol 3-phosphate (14-methyl-pentadecanoyl, iso-C16) in the cytoplasm. isohexadecanoyl-Diacylglycerol kinase (EC 2.7.1.107), encoded by AYS43_RS05045 or WP_001279217.1.
- 1,2-Diisopentadecanoyl-sn-glycerol + ATP => ADP + proton + 1,2-diisopentadecanoyl-sn-glycerol 3-phosphate (13-methyl-tetradecanoyl, iso-C15) in the cytoplasm. isopentadecanoyl-Diacylglycerol kinase (EC 2.7.1.107), encoded by AYS43_RS05045 or WP_001279217.1.
- 1,2-Diisotetradecanoyl-sn-glycerol + ATP => ADP + proton + 1,2-diisotetradecanoyl-sn-glycerol 3-phosphate (12-methyl-tridecanoyl, iso-C14) in the cytoplasm. isotetradecanoyl-Diacylglycerol kinase (EC 2.7.1.107), encoded by WP_001279217.1 or AYS43_RS05045.
- N-methylethanolaminium phosphate(1-) + CTP + proton <=> CDP-N-methylethanolamine + Diphosphate in the cytoplasm. CTP:N-methylethanolamine-phosphate cytidylyltransferase, encoded by AYS43_RS03965.
- CTP + O-phosphonatoethanaminium(1-) + proton => CDP-ethanolamine(1-) + Diphosphate in the cytoplasm. Phosphoethanolamine Cytidyltransferase (EC 2.7.7.14), encoded by AYS43_RS07535.
- 1-alkyl 2-acylglycerol + CDP-ethanolamine(1-) + proton => 1-alkyl 2-acylglycerol 3-phosphoethanolamine + CMP + Water in the cytoplasm. Alkyl Acylglycerol Phosphoethanolamine Transferase, encoded by WP_000967113.1 or AYS43_RS04190.

Subsystem: Glycerophospholipid metabolism